One subsystem of AGORA2 Bacillus cereus HuB4 4, a genome-scale metabolic model of Bacillus cereus HuB4 4, version 2.01: 16 reactions and 40 genes.

1. 2-Hydroxybutyrate:NAD+ Oxidoreductase, EC 1.1.1.27
   2-Hydroxybutyrate + Nicotinamide adenine dinucleotide ⇌ 2-Oxobutanoate + proton + Nicotinamide adenine dinucleotide - reduced  (cytosol)
   Genes: WP_000715339.1 or IGM_RS26495 or IGM_RS27650 or WP_002064875.1 or WP_033669562.1 or IGM_RS11070

2. 2-Oxobutanoate formate lyase, EC 2.3.1.54
   2-Oxobutanoate + Coenzyme A → Formate + Propanoyl-CoA  (cytosol)
   Genes: IGM_RS02140

3. 2-Methylcitrate Synthase, EC 2.3.3.5
   Water + Oxaloacetate + Propanoyl-CoA → 2-methylcitrate(3-) + Coenzyme A + proton  (cytosol)
   Genes: IGM_RS13255 or IGM_RS05840

4. 2-methylcitrate dehydratase, EC 4.2.1.79
   2-methylcitrate(3-) → (Z)-but-2-ene-1,2,3-tricarboxylate + Water  (cytosol)
   Genes: WP_000598120.1 or IGM_RS13260

5. 2-Methylisocitrate Dehydratase, EC 4.2.1.99
   (Z)-but-2-ene-1,2,3-tricarboxylate + Water ⇌ (2S,3R)-3-hydroxybutane-1,2,3-tricarboxylate  (cytosol)
   Genes: IGM_RS19720

6. methylisocitrate lyase, EC 4.1.3.30
   (2S,3R)-3-hydroxybutane-1,2,3-tricarboxylate ⇌ Pyruvate + Succinate  (cytosol)
   Genes: IGM_RS13265 or WP_000312638.1

7. Malonyl CoA pyruvate carboxytransferase
   Malonyl-CoA + Pyruvate ⇌ Acetyl-CoA + Oxaloacetate  (cytosol)
   Genes: WP_016098905.1 or IGM_RS21445

8. S 2 Methyl 3 oxopropanoyl CoA pyruvate carboxyltransferase
   (S)-methylmalonyl-CoA(5-) + Pyruvate ⇌ Oxaloacetate + Propanoyl-CoA  (cytosol)
   Genes: WP_016098905.1 or IGM_RS21445

9. Propanoyl-CoA:acetyl-CoA C-acyltransferase
   choloyl-CoA(4-) + Propanoyl-CoA ⇌ 3alpha,7alpha,12alpha-trihydroxy-24-oxo-5beta-cholestan-26-oyl-CoA(4-) + Coenzyme A  (cytosol)
   Genes: WP_001084172.1

10. Phosphate acetyltransferase, EC 2.3.1.8
   hydrogenphosphate + Propanoyl-CoA → Coenzyme A + Propanoyl phosphate  (cytosol)
   Genes: IGM_RS30050 or WP_000067215.1

11. Propionate kinase, EC 2.7.2.1
   ADP + Propanoyl phosphate ⇌ ATP + Propionate  (cytosol)
   Genes: WP_000034583.1 or IGM_RS25170

12. Acetate Coenzyme A Ligase (ADP-Forming), EC 6.2.1.13
   ATP + Coenzyme A + Propionate → ADP + hydrogenphosphate + Propanoyl-CoA  (cytosol)
   Genes: IGM_RS25380 and unknown gene

13. Acetoacetyl Coenzyme A:Acetate Coa-Transferase, EC 6.2.1.16
   Acetoacetate + ATP + Coenzyme A → Acetoacetyl-CoA + AMP + Diphosphate  (cytosol)
   Genes: IGM_RS14485 and (WP_000416317.1 or IGM_RS05720 or WP_000281977.1 or IGM_RS18645 or IGM_RS04600 or IGM_RS15385 or IGM_RS11090 or IGM_RS24630 or WP_001055176.1 or WP_016098756.1)

14. ATP:branched-chain-fatty-acid 1-phosphotransferase
   ATP + proton + Isobutyrate, 2-Methylpropanoate ⇌ 2-Methylpropanoyl phosphate + ADP  (cytosol)
   Genes: WP_000692458.1 or WP_016098204.1

15. 2-Hydroxybutane-1,2,4-tricarboxylate hydro-lyase
   Homocitrate ⇌ Water + cis-Homoaconitate (iAF692)  (cytosol)
   Genes: WP_000877678.1

16. 3-Oxopropanoate:NADP+ oxidoreductase (decarboxylating, CoA-acetylating)
   Coenzyme A + 3-oxopropanoate + Nicotinamide adenine dinucleotide phosphate ⇌ proton + Malonyl-CoA + Nicotinamide adenine dinucleotide phosphate - reduced  (cytosol)
   Genes: IGM_RS20765 or IGM_RS13610 or WP_000414849.1 or WP_000591707.1

Genes: WP_000715339.1, IGM_RS26495, IGM_RS27650, WP_002064875.1, WP_033669562.1, IGM_RS11070, IGM_RS14485, WP_000416317.1, IGM_RS05720, WP_000281977.1, IGM_RS18645, IGM_RS04600, IGM_RS15385, IGM_RS11090, IGM_RS24630, WP_001055176.1, WP_016098756.1, IGM_RS25380, WP_000692458.1, WP_016098204.1, WP_016098905.1, IGM_RS21445, WP_000598120.1, IGM_RS13260, WP_000877678.1, IGM_RS13265, WP_000312638.1, IGM_RS13255, IGM_RS05840, IGM_RS19720, IGM_RS20765, IGM_RS13610, WP_000414849.1, WP_000591707.1, IGM_RS02140, WP_000034583.1, IGM_RS25170, WP_001084172.1, IGM_RS30050, WP_000067215.1

Subsystem: Propanoate metabolism